Pathway: Atrazine degradation - Pseudomonas sp. SGAir0191
KEGG pathway pssg00791
Organism: Pseudomonas sp. SGAir0191
Derived from the reference map by orthology, which does not show that the pathway is active here.
Only part of this genome's gene assignments is listed here.
Class: Metabolism > Xenobiotics biodegradation and metabolism

Reactions
  Urea => CO2. Urea + H2O <=> CO2 + 2 Ammonia (R00131, EC 3.5.1.5). Catalysed by urease subunit alpha: ureC (CWR53_09615).
  Urea => HCO3-. Urea + 2 H2O <=> HCO3- + 2 Ammonia (R13420, EC 3.5.1.5). Catalysed by urease subunit alpha: ureC.
